Arginine and proline metabolism in Streptomyces coelicolor A3(2)
Subsystem of iKS1317_legacy (sulheim/iKS1317), a genome-scale metabolic model of Streptomyces coelicolor A3(2). It holds 32 reactions and 39 genes.
The model file names no subsystems; reactions are grouped by the subsystem or pathway that their identifiers have in BiGG, VMH, KEGG or MetaCyc, so a group may be only a fragment of its pathway.

1. acetylornithine transaminase, EC 2.6.1.11
   2-Oxoglutarate + N2-Acetyl-L-ornithine <=> L-Glutamate + N-Acetyl-L-glutamate 5-semialdehyde  (cytoplasm)
   Genes: SCO1577

2. N-acetyl-g-glutamyl-phosphate reductase, EC 1.2.1.38
   Phosphate + Nicotinamide adenine dinucleotide phosphate + N-Acetyl-L-glutamate 5-semialdehyde <=> N-Acetyl-L-glutamyl 5-phosphate + H+ + Nicotinamide adenine dinucleotide phosphate - reduced  (cytoplasm)
   Genes: SCO1580

3. N-acetylglutamate synthase, EC 2.3.1.1
   Acetyl-CoA + L-Glutamate => Coenzyme A + H+ + N-Acetyl-L-glutamate  (cytoplasm)
   Genes: SCO1579 or SCO3376

4. acetylglutamate kinase, EC 2.7.2.8
   ATP + N-Acetyl-L-glutamate => N-Acetyl-L-glutamyl 5-phosphate + ADP  (cytoplasm)
   Genes: SCO1578

5. glutamate 5-kinase, EC 2.7.2.11
   ATP + L-Glutamate => ADP + L-Glutamate 5-phosphate  (cytoplasm)
   Genes: SCO2587

6. glutamate-5-semialdehyde dehydrogenase, EC 1.2.1.41
   H+ + Nicotinamide adenine dinucleotide phosphate - reduced + L-Glutamate 5-phosphate => Phosphate + Nicotinamide adenine dinucleotide phosphate + L-Glutamate 5-semialdehyde  (cytoplasm)
   Genes: SCO2585

7. L-glutamate 5-semialdehyde dehydratase (spontaneous)
   L-Glutamate 5-semialdehyde => H+ + H2O + 1-Pyrroline-5-carboxylate  (cytoplasm)
   Genes: none (spontaneous)

8. 1-pyrroline-5-carboxylate dehydrogenase, EC 1.2.1.88, 1.5.1.12
   Nicotinamide adenine dinucleotide + 2 H2O + 1-Pyrroline-5-carboxylate => H+ + Nicotinamide adenine dinucleotide - reduced + L-Glutamate  (cytoplasm)
   Genes: SCO5520

9. pyrroline-5-carboxylate reductase, EC 1.5.1.2
   2 H+ + 1-Pyrroline-5-carboxylate + Nicotinamide adenine dinucleotide phosphate - reduced => L-Proline + Nicotinamide adenine dinucleotide phosphate  (cytoplasm)
   Genes: SCO3337

10. Proline dehydrogenase, EC 1.5.-.-, 1.5.99.8
   Flavin adenine dinucleotide oxidized + L-Proline => H+ + 1-Pyrroline-5-carboxylate + Flavin adenine dinucleotide reduced  (cytoplasm)

11. adenosylmethionine decarboxylase, EC 4.1.1.50
   H+ + S-Adenosyl-L-methionine => CO2 + S-Adenosylmethioninamine  (cytoplasm)

12. aminopropylcadaverine synthase, EC 2.5.1, 2.5.1.16
   S-Adenosylmethioninamine + 1,5-Diaminopentane => 5-Methylthioadenosine + H+ + N-3-aminopropyl-1,5-diaminopentane  (cytoplasm)
   Genes: SCO3655 or SCO2455

13. methylthioadenosine nucleosidase, EC 3.2.2.16, 3.2.2.9
   5-Methylthioadenosine + H2O => Adenine + 5-Methylthio-D-ribose  (cytoplasm)
   Genes: SCO5431

14. 5'-methylthioadenosine phosphorylase, EC 2.4.2.28
   5-Methylthioadenosine + Phosphate => Adenine + 5-Methylthio-5-deoxy-D-ribose 1-phosphate  (cytoplasm)
   Genes: SCO3188 or SCO3463

15. 5-methylthioribose-1-phosphate isomerase, EC 5.3.1.23
   5-Methylthio-5-deoxy-D-ribose 1-phosphate <=> 5-Methylthio-5-deoxy-D-ribulose 1-phosphate  (cytoplasm)
   Genes: SCO3014

16. spermidine synthase, EC 2.5.1.16
   S-Adenosylmethioninamine + Putrescine => 5-Methylthioadenosine + H+ + Spermidine  (cytoplasm)
   Genes: SCO3655 or SCO2455

17. agmatinase, EC 3.5.3.11
   H2O + Agmatine => Urea + Putrescine  (cytoplasm)
   Genes: SCO2770

18. Putrescine Transaminase, EC 2.6.1.29, 2.6.1.82
   2-Oxoglutarate + Putrescine => 4-Aminobutanal + L-Glutamate  (cytoplasm)
   Genes: SCO1284

19. Aminobutyraldehyde dehydrogenase, EC 1.2.1.-, 1.2.1.19, 1.2.1.3
   Nicotinamide adenine dinucleotide + H2O + 4-Aminobutanal => 2 H+ + 4-Aminobutanoate + Nicotinamide adenine dinucleotide - reduced  (cytoplasm)
   Genes: SCO1706 or SCO3420 or SCO4913 or SCO5679

20. 4-aminobutyrate transaminase, EC 2.6.1.19
   2-Oxoglutarate + 4-Aminobutanoate => Succinic semialdehyde + L-Glutamate  (cytoplasm)
   Genes: SCO5676 or SCO6412 or SCO7034

21. succinate-semialdehyde dehydrogenase (NADP), EC 1.2.1.16, 1.2.1.79
   Succinic semialdehyde + H2O + Nicotinamide adenine dinucleotide phosphate => 2 H+ + Nicotinamide adenine dinucleotide phosphate - reduced + Succinate  (cytoplasm)
   Genes: SCO1204 or SCO4780 or SCO7035

22. Succinate-semialdehyde dehydrogenase (NAD(P)+), EC 1.2.1.16, 1.2.1.24
   Succinic semialdehyde + Nicotinamide adenine dinucleotide + H2O => 2 H+ + Succinate + Nicotinamide adenine dinucleotide - reduced  (cytoplasm)
   Genes: SCO1204 or SCO4780 or SCO7035

23. aminopeptidase (pro-gly)
   H2O + L-Prolinylglycine => Glycine + L-Proline  (cytoplasm)
   Genes: SCO2018 or SCO2635 or SCO2643

24. argininosuccinate synthase, EC 6.3.4.5
   ATP + L-Citrulline + L-Aspartate => Diphosphate + H+ + AMP + N(omega)-(L-Arginino)succinate  (cytoplasm)
   Genes: SCO7036

25. argininosuccinate lyase, EC 4.3.2.1
   N(omega)-(L-Arginino)succinate <=> Fumarate + L-Arginine  (cytoplasm)
   Genes: SCO1570

26. carbamoyl-phosphate synthase (glutamine-hydrolysing), EC 6.3.5.5
   L-Glutamine + Bicarbonate + 2 ATP + H2O => Phosphate + 2 H+ + Carbamoyl phosphate + 2 ADP + L-Glutamate  (cytoplasm)
   Genes: SCO1483 and SCO1484

27. L-hydroxyproline reductase (NADP), EC 1.5.1.12, 1.5.1.2
   L-1-Pyrroline-3-hydroxy-5-carboxylate + Nicotinamide adenine dinucleotide phosphate - reduced + 2 H+ => Nicotinamide adenine dinucleotide phosphate + trans-4-Hydroxy-L-proline  (cytoplasm)
   Genes: SCO3337

28. Ornithine Decarboxylase, EC 4.1.1.17
   Ornithine + H+ => CO2 + Putrescine  (cytoplasm)
   Genes: SCO6035

29. ornithine transaminase, EC 2.6.1.13
   2-Oxoglutarate + Ornithine => L-Glutamate 5-semialdehyde + L-Glutamate  (cytoplasm)
   Genes: SCO1223 or SCO6769

30. L-1-pyrroline-3-hydroxy-5-carboxylate dehydrogenase, EC 1.2.1.88, 1.5.1, 1.5.1.12
   Nicotinamide adenine dinucleotide + 2 H2O + L-1-Pyrroline-3-hydroxy-5-carboxylate => H+ + L-erythro-4-Hydroxyglutamate + Nicotinamide adenine dinucleotide - reduced  (cytoplasm)
   Genes: SCO5520

31. L-erythro-4-Hydroxyglutamate:2-oxoglutarate aminotransferase, EC 2.6.1.23
   2-Oxoglutarate + L-erythro-4-Hydroxyglutamate => 4-Hydroxy-2-oxoglutarate + L-Glutamate  (cytoplasm)
   Genes: SCO4645 or SCO3658

32. 1-pyrroline-5-carboxylate dehydrogenase, EC 1.2.1.88
   L-1-Pyrroline-3-hydroxy-5-carboxylate + 2 H2O + Nicotinamide adenine dinucleotide phosphate => L-erythro-4-Hydroxyglutamate + Nicotinamide adenine dinucleotide phosphate - reduced + H+  (cytoplasm)
   Genes: SCO5520